Transport reactions in Homo sapiens (part 3 of 9)
Subsystem of model_modified (SysBioChalmers/EnzymeConstrained_humanModels), a genome-scale metabolic model of Homo sapiens. It holds 1781 reactions and 323 genes.

345. HMR_5755
   asparagine [extracellular] + Na+ [extracellular] + serine [cytosol] -> asparagine [cytosol] + Na+ [cytosol] + serine [extracellular]
   Genes: SLC7A6 or SLC1A5
   Evidence: PMID 14770309, 14770310

346. HMR_5642
   asparagine [cytosol] + Na+ [extracellular] + serine [extracellular] -> asparagine [extracellular] + Na+ [cytosol] + serine [cytosol]
   Genes: SLC7A6 or SLC1A5
   Evidence: PMID 14770309, 14770310

347. HMR_5756
   asparagine [extracellular] + methionine [cytosol] + Na+ [extracellular] -> asparagine [cytosol] + methionine [extracellular] + Na+ [cytosol]
   Genes: SLC7A6
   Evidence: PMID 14770309, 14770310

348. HMR_5657
   asparagine [cytosol] + methionine [extracellular] + Na+ [extracellular] -> asparagine [extracellular] + methionine [cytosol] + Na+ [cytosol]
   Genes: SLC7A6 or SLC7A5
   Evidence: PMID 14770309, 14770310

349. HMR_5757
   asparagine [extracellular] + Na+ [extracellular] + tryptophan [cytosol] -> asparagine [cytosol] + Na+ [cytosol] + tryptophan [extracellular]
   Genes: SLC7A6
   Evidence: PMID 14770309, 14770310

350. HMR_5672
   asparagine [cytosol] + Na+ [extracellular] + tryptophan [extracellular] -> asparagine [extracellular] + Na+ [cytosol] + tryptophan [cytosol]
   Genes: SLC7A6 or SLC7A5
   Evidence: PMID 14770309, 14770310

351. HMR_5758
   asparagine [extracellular] + Na+ [extracellular] + phenylalanine [cytosol] -> asparagine [cytosol] + Na+ [cytosol] + phenylalanine [extracellular]
   Genes: SLC7A6
   Evidence: PMID 14770309, 14770310

352. HMR_5687
   asparagine [cytosol] + Na+ [extracellular] + phenylalanine [extracellular] -> asparagine [extracellular] + Na+ [cytosol] + phenylalanine [cytosol]
   Genes: SLC7A6
   Evidence: PMID 14770309, 14770310

353. HMR_5759
   asparagine [extracellular] + Na+ [extracellular] + tyrosine [cytosol] -> asparagine [cytosol] + Na+ [cytosol] + tyrosine [extracellular]
   Genes: SLC7A6
   Evidence: PMID 14770309, 14770310

354. HMR_5702
   asparagine [cytosol] + Na+ [extracellular] + tyrosine [extracellular] -> asparagine [extracellular] + Na+ [cytosol] + tyrosine [cytosol]
   Genes: SLC7A6
   Evidence: PMID 14770309, 14770310

355. HMR_5760
   asparagine [extracellular] + cysteine [cytosol] + Na+ [extracellular] -> asparagine [cytosol] + cysteine [extracellular] + Na+ [cytosol]
   Genes: SLC7A6 or SLC1A5
   Evidence: PMID 14770309, 14770310

356. HMR_5717
   asparagine [cytosol] + cysteine [extracellular] + Na+ [extracellular] -> asparagine [extracellular] + cysteine [cytosol] + Na+ [cytosol]
   Genes: SLC7A6 or SLC1A5 or SLC1A4
   Evidence: PMID 14770309, 14770310

357. HMR_5761
   asparagine [extracellular] + leucine [cytosol] + Na+ [extracellular] -> asparagine [cytosol] + leucine [extracellular] + Na+ [cytosol]
   Genes: SLC7A6
   Evidence: PMID 14770309, 14770310

358. HMR_5732
   asparagine [cytosol] + leucine [extracellular] + Na+ [extracellular] -> asparagine [extracellular] + leucine [cytosol] + Na+ [cytosol]
   Genes: SLC7A6
   Evidence: PMID 14770309, 14770310

359. HMR_5762
   asparagine [extracellular] + Na+ [extracellular] + proline [cytosol] -> asparagine [cytosol] + Na+ [cytosol] + proline [extracellular]
   Genes: SLC7A6
   Evidence: PMID 14770309, 14770310

360. HMR_5747
   asparagine [cytosol] + Na+ [extracellular] + proline [extracellular] -> asparagine [extracellular] + Na+ [cytosol] + proline [cytosol]
   Genes: SLC7A6
   Evidence: PMID 14770309, 14770310

361. HMR_5763
   asparagine [extracellular] + Na+ [extracellular] + valine [cytosol] -> asparagine [cytosol] + Na+ [cytosol] + valine [extracellular]
   Genes: SLC7A6
   Evidence: PMID 14770309, 14770310

362. HMR_5778
   asparagine [cytosol] + Na+ [extracellular] + valine [extracellular] -> asparagine [extracellular] + Na+ [cytosol] + valine [cytosol]
   Genes: SLC7A6
   Evidence: PMID 14770309, 14770310

363. HMR_5764
   asparagine [extracellular] + Na+ [extracellular] + threonine [cytosol] -> asparagine [cytosol] + Na+ [cytosol] + threonine [extracellular]
   Genes: SLC7A6 or SLC1A5
   Evidence: PMID 14770309, 14770310

364. HMR_5793
   asparagine [cytosol] + Na+ [extracellular] + threonine [extracellular] -> asparagine [extracellular] + Na+ [cytosol] + threonine [cytosol]
   Genes: SLC7A6 or SLC1A5
   Evidence: PMID 14770309, 14770310

365. HMR_5765
   asparagine [extracellular] + homoserine [cytosol] + Na+ [extracellular] -> asparagine [cytosol] + homoserine [extracellular] + Na+ [cytosol]
   Genes: SLC7A6
   Evidence: PMID 14770309, 14770310

366. HMR_5808
   asparagine [cytosol] + homoserine [extracellular] + Na+ [extracellular] -> asparagine [extracellular] + homoserine [cytosol] + Na+ [cytosol]
   Genes: SLC7A6
   Evidence: PMID 14770309, 14770310

367. HMR_5766
   asparagine [extracellular] + isoleucine [cytosol] + Na+ [extracellular] -> asparagine [cytosol] + isoleucine [extracellular] + Na+ [cytosol]
   Genes: SLC7A6
   Evidence: PMID 14770309, 14770310

368. HMR_5823
   asparagine [cytosol] + isoleucine [extracellular] + Na+ [extracellular] -> asparagine [extracellular] + isoleucine [cytosol] + Na+ [cytosol]
   Genes: SLC7A6
   Evidence: PMID 14770309, 14770310

369. HMR_5882
   asparagine [extracellular] + lysine [cytosol] + Na+ [extracellular] -> asparagine [cytosol] + lysine [extracellular] + Na+ [cytosol]
   Genes: SLC7A6
   Evidence: PMID 14770309, 14770310

370. HMR_5579
   lysine [cytosol] + ornithine [extracellular] <-> lysine [extracellular] + ornithine [cytosol]
   Genes: SLC7A6 or SLC7A5
   Evidence: PMID 14770309, 14770310

371. HMR_5580
   histidine [cytosol] + lysine [extracellular] <-> histidine [extracellular] + lysine [cytosol]
   Genes: SLC7A6 or SLC7A5
   Evidence: PMID 14770309, 14770310

372. HMR_5070
   histidine [cytosol] <-> histidine [extracellular]
   Genes: (SLC7A8 and SLC3A2) or SLC7A2 or SLC7A5 or SLC36A1 or SLC7A1 or SLC7A7 or SLC43A2
   Evidence: PMID 14770310, 11004451, 15465786, 16082501, 17466261, 7718542, 10049700, 10072483, 10391915, 10574970, 11311135, 11389679, 11557028, 11564694, 11742812, 11827462, 12117417, 12824232, 14574404, 7690540, 9751058, 9759917, 12883891, 16288981, 1904693, 4424190, 6432599, 9868191

373. HMR_5333
   histidine [extracellular] + Na+ [extracellular] -> histidine [cytosol] + Na+ [cytosol]
   Genes: SLC38A2 or SLC6A14
   Evidence: PMID 10823827, 12845534

374. HMR_5585
   histidine [cytosol] + ornithine [extracellular] <-> histidine [extracellular] + ornithine [cytosol]
   Genes: SLC7A6 or SLC7A5
   Evidence: PMID 14770309, 14770310

375. HMR_5586
   citrulline [cytosol] + histidine [extracellular] <-> citrulline [extracellular] + histidine [cytosol]
   Genes: SLC7A6 or SLC7A5
   Evidence: PMID 14770309, 14770310

376. HMR_4849
   citrulline [cytosol] <-> citrulline [extracellular]
   Genes: SLC7A2
   Evidence: PMID 14770310, 11004451, 15465786, 16082501, 17466261, 7718542, 10049700, 10072483, 10391915, 10574970, 11311135, 11389679, 11557028, 11564694, 11742812, 11827462, 12117417, 12824232, 14574404, 7690540, 9751058, 9759917, 12883891, 16288981, 1904693, 4424190, 6432599, 9868191

377. HMR_5581
   citrulline [cytosol] + lysine [extracellular] <-> citrulline [extracellular] + lysine [cytosol]
   Genes: SLC7A6 or SLC7A5
   Evidence: PMID 14770309, 14770310

378. HMR_5827
   glycine [extracellular] + lysine [cytosol] + Na+ [extracellular] -> glycine [cytosol] + lysine [extracellular] + Na+ [cytosol]
   Genes: SLC7A6
   Evidence: PMID 14770309, 14770310

379. HMR_5460
   glycine [cytosol] + serine [extracellular] <-> glycine [extracellular] + serine [cytosol]
   Genes: SLC7A5 or SLC3A2
   Evidence: PMID 14770309, 14770310

380. HMR_5076
   glycine [extracellular] -> glycine [cytosol]
   Genes: (SLC7A8 and SLC3A2) or SLC7A2 or SLC7A5 or SLC36A1 or SLC7A1 or SLC7A7 or SLC43A2
   Evidence: PMID 12930836, 16288981, 911815, 10049700, 10574970, 11389679, 11557028, 11564694, 12824232, 14574404

381. HMR_5461
   glycine [cytosol] + methionine [extracellular] <-> glycine [extracellular] + methionine [cytosol]
   Genes: SLC7A5
   Evidence: PMID 14770309, 14770310

382. HMR_5320
   glycine [extracellular] + Na+ [extracellular] -> glycine [cytosol] + Na+ [cytosol]
   Genes: SLC38A1 or SLC38A2 or SLC6A14
   Evidence: PMID 12845534, 10823827, 11452978, 15632147

383. HMR_5462
   glycine [cytosol] + tryptophan [extracellular] <-> glycine [extracellular] + tryptophan [cytosol]
   Genes: SLC7A5
   Evidence: PMID 14770309, 14770310

384. HMR_5463
   glycine [cytosol] + phenylalanine [extracellular] <-> glycine [extracellular] + phenylalanine [cytosol]
   Genes: SLC7A5
   Evidence: PMID 14770309, 14770310

385. HMR_5464
   glycine [cytosol] + tyrosine [extracellular] <-> glycine [extracellular] + tyrosine [cytosol]
   Genes: SLC7A5
   Evidence: PMID 14770309, 14770310

386. HMR_5466
   glycine [cytosol] + leucine [extracellular] <-> glycine [extracellular] + leucine [cytosol]
   Genes: SLC7A5
   Evidence: PMID 14770309, 14770310

387. HMR_5467
   glycine [cytosol] + proline [extracellular] <-> glycine [extracellular] + proline [cytosol]
   Genes: SLC7A5
   Evidence: PMID 14770309, 14770310

388. HMR_5469
   glycine [cytosol] + valine [extracellular] <-> glycine [extracellular] + valine [cytosol]
   Genes: SLC7A5
   Evidence: PMID 14770309, 14770310

389. HMR_5470
   glycine [cytosol] + threonine [extracellular] <-> glycine [extracellular] + threonine [cytosol]
   Genes: SLC7A5 or SLC3A2
   Evidence: PMID 14770309, 14770310

390. HMR_5471
   glycine [cytosol] + homoserine [extracellular] <-> glycine [extracellular] + homoserine [cytosol]
   Genes: SLC7A5
   Evidence: PMID 14770309, 14770310

391. HMR_5472
   glycine [cytosol] + isoleucine [extracellular] <-> glycine [extracellular] + isoleucine [cytosol]
   Genes: SLC7A5
   Evidence: PMID 14770309, 14770310

392. HMR_5588
   glutamine [cytosol] + glycine [extracellular] + Na+ [extracellular] -> glutamine [extracellular] + glycine [cytosol] + Na+ [cytosol]
   Genes: SLC7A6 or SLC7A5
   Evidence: PMID 14770309, 14770310

393. HMR_5493
   glutamine [cytosol] + leucine [extracellular] <-> glutamine [extracellular] + leucine [cytosol]
   Genes: SLC7A5
   Evidence: PMID 14770309, 14770310

394. HMR_5494
   glutamine [cytosol] + proline [extracellular] <-> glutamine [extracellular] + proline [cytosol]
   Genes: SLC7A5
   Evidence: PMID 14770309, 14770310

395. HMR_5496
   glutamine [cytosol] + valine [extracellular] <-> glutamine [extracellular] + valine [cytosol]
   Genes: SLC7A5
   Evidence: PMID 14770309, 14770310

396. HMR_5497
   glutamine [cytosol] + threonine [extracellular] <-> glutamine [extracellular] + threonine [cytosol]
   Genes: SLC7A5 or SLC3A2
   Evidence: PMID 14770309, 14770310

397. HMR_5498
   glutamine [cytosol] + homoserine [extracellular] <-> glutamine [extracellular] + homoserine [cytosol]
   Genes: SLC7A5
   Evidence: PMID 14770309, 14770310

398. HMR_5499
   glutamine [cytosol] + isoleucine [extracellular] <-> glutamine [extracellular] + isoleucine [cytosol]
   Genes: SLC7A5
   Evidence: PMID 14770309, 14770310

399. HMR_5617
   glutamine [extracellular] + glycine [cytosol] + Na+ [extracellular] -> glutamine [cytosol] + glycine [extracellular] + Na+ [cytosol]
   Genes: SLC7A6 or SLC7A5
   Evidence: PMID 14770309, 14770310

400. HMR_5634
   glutamine [cytosol] + Na+ [extracellular] + serine [extracellular] -> glutamine [extracellular] + Na+ [cytosol] + serine [cytosol]
   Genes: SLC7A6 or SLC1A5
   Evidence: PMID 14770309, 14770310

401. HMR_5619
   glutamine [extracellular] + Na+ [extracellular] + serine [cytosol] -> glutamine [cytosol] + Na+ [cytosol] + serine [extracellular]
   Genes: SLC7A6 or SLC1A5
   Evidence: PMID 14770309, 14770310

402. HMR_5649
   glutamine [cytosol] + methionine [extracellular] + Na+ [extracellular] -> glutamine [extracellular] + methionine [cytosol] + Na+ [cytosol]
   Genes: SLC7A6 or SLC7A5
   Evidence: PMID 14770309, 14770310

403. HMR_5620
   glutamine [extracellular] + methionine [cytosol] + Na+ [extracellular] -> glutamine [cytosol] + methionine [extracellular] + Na+ [cytosol]
   Genes: SLC7A6 or SLC7A5
   Evidence: PMID 14770309, 14770310

404. HMR_5664
   glutamine [cytosol] + Na+ [extracellular] + tryptophan [extracellular] -> glutamine [extracellular] + Na+ [cytosol] + tryptophan [cytosol]
   Genes: SLC7A6 or SLC7A5
   Evidence: PMID 14770309, 14770310

405. HMR_5621
   glutamine [extracellular] + Na+ [extracellular] + tryptophan [cytosol] -> glutamine [cytosol] + Na+ [cytosol] + tryptophan [extracellular]
   Genes: SLC7A6 or SLC7A5
   Evidence: PMID 14770309, 14770310

406. HMR_5679
   glutamine [cytosol] + Na+ [extracellular] + phenylalanine [extracellular] -> glutamine [extracellular] + Na+ [cytosol] + phenylalanine [cytosol]
   Genes: SLC7A6
   Evidence: PMID 14770309, 14770310

407. HMR_5622
   glutamine [extracellular] + Na+ [extracellular] + phenylalanine [cytosol] -> glutamine [cytosol] + Na+ [cytosol] + phenylalanine [extracellular]
   Genes: SLC7A6 or SLC7A5
   Evidence: PMID 14770309, 14770310

408. HMR_5694
   glutamine [cytosol] + Na+ [extracellular] + tyrosine [extracellular] -> glutamine [extracellular] + Na+ [cytosol] + tyrosine [cytosol]
   Genes: SLC7A6
   Evidence: PMID 14770309, 14770310

409. HMR_5623
   glutamine [extracellular] + Na+ [extracellular] + tyrosine [cytosol] -> glutamine [cytosol] + Na+ [cytosol] + tyrosine [extracellular]
   Genes: SLC7A6 or SLC7A5
   Evidence: PMID 14770309, 14770310

410. HMR_5709
   cysteine [extracellular] + glutamine [cytosol] + Na+ [extracellular] -> cysteine [cytosol] + glutamine [extracellular] + Na+ [cytosol]
   Genes: SLC7A6 or SLC1A5 or SLC1A4
   Evidence: PMID 14770309, 14770310

411. HMR_5553
   cysteine [cytosol] + valine [extracellular] <-> cysteine [extracellular] + valine [cytosol]
   Genes: SLC7A5
   Evidence: PMID 14770309, 14770310

412. HMR_5554
   cysteine [cytosol] + threonine [extracellular] <-> cysteine [extracellular] + threonine [cytosol]
   Genes: SLC7A5
   Evidence: PMID 14770309, 14770310

413. HMR_5555
   cysteine [cytosol] + homoserine [extracellular] <-> cysteine [extracellular] + homoserine [cytosol]
   Genes: SLC7A5
   Evidence: PMID 14770309, 14770310

414. HMR_5556
   cysteine [cytosol] + isoleucine [extracellular] <-> cysteine [extracellular] + isoleucine [cytosol]
   Genes: SLC7A5
   Evidence: PMID 14770309, 14770310

415. HMR_5707
   cysteine [extracellular] + glycine [cytosol] + Na+ [extracellular] -> cysteine [cytosol] + glycine [extracellular] + Na+ [cytosol]
   Genes: SLC7A6
   Evidence: PMID 14770309, 14770310

416. HMR_5594
   cysteine [cytosol] + glycine [extracellular] + Na+ [extracellular] -> cysteine [extracellular] + glycine [cytosol] + Na+ [cytosol]
   Genes: SLC7A6 or SLC7A5
   Evidence: PMID 14770309, 14770310

417. HMR_5710
   cysteine [extracellular] + Na+ [extracellular] + serine [cytosol] -> cysteine [cytosol] + Na+ [cytosol] + serine [extracellular]
   Genes: SLC7A6 or SLC1A5 or SLC1A4
   Evidence: PMID 14770309, 14770310

418. HMR_5624
   cysteine [cytosol] + glutamine [extracellular] + Na+ [extracellular] -> cysteine [extracellular] + glutamine [cytosol] + Na+ [cytosol]
   Genes: SLC7A6 or SLC1A5
   Evidence: PMID 14770309, 14770310

419. HMR_5711
   cysteine [extracellular] + methionine [cytosol] + Na+ [extracellular] -> cysteine [cytosol] + methionine [extracellular] + Na+ [cytosol]
   Genes: SLC7A6
   Evidence: PMID 14770309, 14770310

420. HMR_5639
   cysteine [cytosol] + Na+ [extracellular] + serine [extracellular] -> cysteine [extracellular] + Na+ [cytosol] + serine [cytosol]
   Genes: SLC7A6 or SLC1A5 or SLC1A4
   Evidence: PMID 14770309, 14770310

421. HMR_5712
   cysteine [extracellular] + Na+ [extracellular] + tryptophan [cytosol] -> cysteine [cytosol] + Na+ [cytosol] + tryptophan [extracellular]
   Genes: SLC7A6
   Evidence: PMID 14770309, 14770310

422. HMR_5654
   cysteine [cytosol] + methionine [extracellular] + Na+ [extracellular] -> cysteine [extracellular] + methionine [cytosol] + Na+ [cytosol]
   Genes: SLC7A6 or SLC7A5
   Evidence: PMID 14770309, 14770310

423. HMR_5713
   cysteine [extracellular] + Na+ [extracellular] + phenylalanine [cytosol] -> cysteine [cytosol] + Na+ [cytosol] + phenylalanine [extracellular]
   Genes: SLC7A6
   Evidence: PMID 14770309, 14770310

424. HMR_5669
   cysteine [cytosol] + Na+ [extracellular] + tryptophan [extracellular] -> cysteine [extracellular] + Na+ [cytosol] + tryptophan [cytosol]
   Genes: SLC7A6 or SLC7A5
   Evidence: PMID 14770309, 14770310

425. HMR_5714
   cysteine [extracellular] + Na+ [extracellular] + tyrosine [cytosol] -> cysteine [cytosol] + Na+ [cytosol] + tyrosine [extracellular]
   Genes: SLC7A6
   Evidence: PMID 14770309, 14770310

426. HMR_5684
   cysteine [cytosol] + Na+ [extracellular] + phenylalanine [extracellular] -> cysteine [extracellular] + Na+ [cytosol] + phenylalanine [cytosol]
   Genes: SLC7A6
   Evidence: PMID 14770309, 14770310

427. HMR_5715
   cysteine [extracellular] + leucine [cytosol] + Na+ [extracellular] -> cysteine [cytosol] + leucine [extracellular] + Na+ [cytosol]
   Genes: SLC7A6
   Evidence: PMID 14770309, 14770310

428. HMR_5699
   cysteine [cytosol] + Na+ [extracellular] + tyrosine [extracellular] -> cysteine [extracellular] + Na+ [cytosol] + tyrosine [cytosol]
   Genes: SLC7A6
   Evidence: PMID 14770309, 14770310

429. HMR_5716
   cysteine [extracellular] + Na+ [extracellular] + proline [cytosol] -> cysteine [cytosol] + Na+ [cytosol] + proline [extracellular]
   Genes: SLC7A6
   Evidence: PMID 14770309, 14770310

430. HMR_5730
   cysteine [cytosol] + leucine [extracellular] + Na+ [extracellular] -> cysteine [extracellular] + leucine [cytosol] + Na+ [cytosol]
   Genes: SLC7A6
   Evidence: PMID 14770309, 14770310

431. HMR_5718
   cysteine [extracellular] + Na+ [extracellular] + valine [cytosol] -> cysteine [cytosol] + Na+ [cytosol] + valine [extracellular]
   Genes: SLC7A6
   Evidence: PMID 14770309, 14770310

432. HMR_5745
   cysteine [cytosol] + Na+ [extracellular] + proline [extracellular] -> cysteine [extracellular] + Na+ [cytosol] + proline [cytosol]
   Genes: SLC7A6
   Evidence: PMID 14770309, 14770310

433. HMR_5719
   cysteine [extracellular] + Na+ [extracellular] + threonine [cytosol] -> cysteine [cytosol] + Na+ [cytosol] + threonine [extracellular]
   Genes: SLC7A6 or SLC1A5 or SLC1A4 or SLC7A11
   Evidence: PMID 14770309, 14770310

434. HMR_5775
   cysteine [cytosol] + Na+ [extracellular] + valine [extracellular] -> cysteine [extracellular] + Na+ [cytosol] + valine [cytosol]
   Genes: SLC7A6
   Evidence: PMID 14770309, 14770310

435. HMR_5720
   cysteine [extracellular] + homoserine [cytosol] + Na+ [extracellular] -> cysteine [cytosol] + homoserine [extracellular] + Na+ [cytosol]
   Genes: SLC7A6
   Evidence: PMID 14770309, 14770310

436. HMR_5790
   cysteine [cytosol] + Na+ [extracellular] + threonine [extracellular] -> cysteine [extracellular] + Na+ [cytosol] + threonine [cytosol]
   Genes: SLC7A6 or SLC1A5 or SLC1A4
   Evidence: PMID 14770309, 14770310

437. HMR_5721
   cysteine [extracellular] + isoleucine [cytosol] + Na+ [extracellular] -> cysteine [cytosol] + isoleucine [extracellular] + Na+ [cytosol]
   Genes: SLC7A6
   Evidence: PMID 14770309, 14770310

438. HMR_5805
   cysteine [cytosol] + homoserine [extracellular] + Na+ [extracellular] -> cysteine [extracellular] + homoserine [cytosol] + Na+ [cytosol]
   Genes: SLC7A6
   Evidence: PMID 14770309, 14770310

439. HMR_5867
   cysteine [extracellular] + lysine [cytosol] + Na+ [extracellular] -> cysteine [cytosol] + lysine [extracellular] + Na+ [cytosol]
   Genes: SLC7A6
   Evidence: PMID 14770309, 14770310

440. HMR_5820
   cysteine [cytosol] + isoleucine [extracellular] + Na+ [extracellular] -> cysteine [extracellular] + isoleucine [cytosol] + Na+ [cytosol]
   Genes: SLC7A6
   Evidence: PMID 14770309, 14770310

441. HMR_5868
   arginine [cytosol] + cysteine [extracellular] + Na+ [extracellular] -> arginine [extracellular] + cysteine [cytosol] + Na+ [cytosol]
   Genes: SLC7A6
   Evidence: PMID 14770309, 14770310

442. HMR_5869
   cysteine [extracellular] + Na+ [extracellular] + ornithine [cytosol] -> cysteine [cytosol] + Na+ [cytosol] + ornithine [extracellular]
   Genes: SLC7A6
   Evidence: PMID 14770309, 14770310

443. HMR_5094
   ornithine [extracellular] -> ornithine [cytosol]
   Genes: SLC7A2 or SLC7A1
   Evidence: PMID 14770310, 11004451, 15465786, 16082501, 17466261, 7718542, 10049700, 10072483, 10391915, 10574970, 11311135, 11389679, 11557028, 11564694, 11742812, 11827462, 12117417, 12824232, 14574404, 7690540, 9751058, 9759917, 12883891, 16288981, 1904693, 4424190, 6432599, 9868191

444. HMR_5829
   glycine [extracellular] + Na+ [extracellular] + ornithine [cytosol] -> glycine [cytosol] + Na+ [cytosol] + ornithine [extracellular]
   Genes: SLC7A6
   Evidence: PMID 14770309, 14770310

445. HMR_5632
   glycine [cytosol] + Na+ [extracellular] + serine [extracellular] -> glycine [extracellular] + Na+ [cytosol] + serine [cytosol]
   Genes: SLC7A6 or SLC7A5
   Evidence: PMID 14770309, 14770310

446. HMR_5589
   glycine [extracellular] + Na+ [extracellular] + serine [cytosol] -> glycine [cytosol] + Na+ [cytosol] + serine [extracellular]
   Genes: SLC7A6 or SLC7A5
   Evidence: PMID 14770309, 14770310

447. HMR_5647
   glycine [cytosol] + methionine [extracellular] + Na+ [extracellular] -> glycine [extracellular] + methionine [cytosol] + Na+ [cytosol]
   Genes: SLC7A6 or SLC7A5
   Evidence: PMID 14770309, 14770310

448. HMR_5590
   glycine [extracellular] + methionine [cytosol] + Na+ [extracellular] -> glycine [cytosol] + methionine [extracellular] + Na+ [cytosol]
   Genes: SLC7A6 or SLC7A5
   Evidence: PMID 14770309, 14770310

449. HMR_5662
   glycine [cytosol] + Na+ [extracellular] + tryptophan [extracellular] -> glycine [extracellular] + Na+ [cytosol] + tryptophan [cytosol]
   Genes: SLC7A6 or SLC7A5
   Evidence: PMID 14770309, 14770310

450. HMR_5591
   glycine [extracellular] + Na+ [extracellular] + tryptophan [cytosol] -> glycine [cytosol] + Na+ [cytosol] + tryptophan [extracellular]
   Genes: SLC7A6 or SLC7A5
   Evidence: PMID 14770309, 14770310

451. HMR_5677
   glycine [cytosol] + Na+ [extracellular] + phenylalanine [extracellular] -> glycine [extracellular] + Na+ [cytosol] + phenylalanine [cytosol]
   Genes: SLC7A6
   Evidence: PMID 14770309, 14770310

452. HMR_5592
   glycine [extracellular] + Na+ [extracellular] + phenylalanine [cytosol] -> glycine [cytosol] + Na+ [cytosol] + phenylalanine [extracellular]
   Genes: SLC7A6 or SLC7A5
   Evidence: PMID 14770309, 14770310

453. HMR_5692
   glycine [cytosol] + Na+ [extracellular] + tyrosine [extracellular] -> glycine [extracellular] + Na+ [cytosol] + tyrosine [cytosol]
   Genes: SLC7A6
   Evidence: PMID 14770309, 14770310

454. HMR_5593
   glycine [extracellular] + Na+ [extracellular] + tyrosine [cytosol] -> glycine [cytosol] + Na+ [cytosol] + tyrosine [extracellular]
   Genes: SLC7A6 or SLC7A5
   Evidence: PMID 14770309, 14770310

455. HMR_5722
   glycine [cytosol] + leucine [extracellular] + Na+ [extracellular] -> glycine [extracellular] + leucine [cytosol] + Na+ [cytosol]
   Genes: SLC7A6
   Evidence: PMID 14770309, 14770310

456. HMR_5595
   glycine [extracellular] + leucine [cytosol] + Na+ [extracellular] -> glycine [cytosol] + leucine [extracellular] + Na+ [cytosol]
   Genes: SLC7A6 or SLC7A5
   Evidence: PMID 14770309, 14770310

457. HMR_5737
   glycine [cytosol] + Na+ [extracellular] + proline [extracellular] -> glycine [extracellular] + Na+ [cytosol] + proline [cytosol]
   Genes: SLC7A6
   Evidence: PMID 14770309, 14770310

458. HMR_5596
   glycine [extracellular] + Na+ [extracellular] + proline [cytosol] -> glycine [cytosol] + Na+ [cytosol] + proline [extracellular]
   Genes: SLC7A6 or SLC7A5
   Evidence: PMID 14770309, 14770310

459. HMR_5767
   glycine [cytosol] + Na+ [extracellular] + valine [extracellular] -> glycine [extracellular] + Na+ [cytosol] + valine [cytosol]
   Genes: SLC7A6
   Evidence: PMID 14770309, 14770310

460. HMR_5598
   glycine [extracellular] + Na+ [extracellular] + valine [cytosol] -> glycine [cytosol] + Na+ [cytosol] + valine [extracellular]
   Genes: SLC7A6 or SLC7A5
   Evidence: PMID 14770309, 14770310

461. HMR_5782
   glycine [cytosol] + Na+ [extracellular] + threonine [extracellular] -> glycine [extracellular] + Na+ [cytosol] + threonine [cytosol]
   Genes: SLC7A6
   Evidence: PMID 14770309, 14770310

462. HMR_5599
   glycine [extracellular] + Na+ [extracellular] + threonine [cytosol] -> glycine [cytosol] + Na+ [cytosol] + threonine [extracellular]
   Genes: SLC7A6 or SLC7A5
   Evidence: PMID 14770309, 14770310

463. HMR_5797
   glycine [cytosol] + homoserine [extracellular] + Na+ [extracellular] -> glycine [extracellular] + homoserine [cytosol] + Na+ [cytosol]
   Genes: SLC7A6
   Evidence: PMID 14770309, 14770310

464. HMR_5600
   glycine [extracellular] + homoserine [cytosol] + Na+ [extracellular] -> glycine [cytosol] + homoserine [extracellular] + Na+ [cytosol]
   Genes: SLC7A6 or SLC7A5
   Evidence: PMID 14770309, 14770310

465. HMR_5812
   glycine [cytosol] + isoleucine [extracellular] + Na+ [extracellular] -> glycine [extracellular] + isoleucine [cytosol] + Na+ [cytosol]
   Genes: SLC7A6
   Evidence: PMID 14770309, 14770310

466. HMR_5601
   glycine [extracellular] + isoleucine [cytosol] + Na+ [extracellular] -> glycine [cytosol] + isoleucine [extracellular] + Na+ [cytosol]
   Genes: SLC7A6 or SLC7A5
   Evidence: PMID 14770309, 14770310

467. Transport of Glycine   via Proton Symport, Reversible, Lysosomal (GLYt2rL), EC 2.7.1.31
   glycine [lysosome] + H+ [lysosome] <-> glycine [cytosol] + H+ [cytosol]
   Genes: SLC36A1
   Evidence: PMID 11390972, 11959859

468. Hydrolysis of Glycylycine for Uptake (GLYGLYCNc)
   H2O + Glycyl-Glycine <-> 2 glycine  (cytosol)
   Genes: CNDP2
   Evidence: PMID 6993048, 4919261, 20178671, 12473676

469. Hydrolysis of Glycylsarcosine for Uptake (GLYSARCNc)
   H2O + Glycylsarcosine <-> glycine + sarcosine  (cytosol)
   Genes: TPP1
   Evidence: PMID 6746633, 4778946, 7171621, 3293467

470. Hydrolysis of Glycylproline (PROGLYPRO1c)
   H2O + L-Prolinylglycine <-> glycine + proline  (cytosol)
   Genes: PEPD
   Evidence: PMID 15552267

471. Hydrolysis of Glycylleucine (GLYLEUHYDROc), EC 3.4.11.2
   H2O + Glycylleucine <-> glycine + leucine  (cytosol)
   Genes: CNDP2
   Evidence: PMID 4074331, 964683

472. Hydrolysis of Prolylglycine (GLYPROPRO1c), EC 3.4.13.18
   H2O + Glycylproline <-> glycine + proline  (cytosol)
   Genes: PEPD
   Evidence: PMID 14580160, 2317925, 18340504

473. HMR_5087
   proline [cytosol] -> proline [extracellular]
   Genes: SLC7A2 or SLC7A8 or SLC7A5 or SLC36A1 or SLC7A1 or SLC7A7 or SLC43A2
   Evidence: PMID 12930836, 16288981, 911815, 10049700, 10574970, 11389679, 11557028, 11564694, 12824232, 14574404

474. HMR_5322
   Na+ [extracellular] + proline [extracellular] -> Na+ [cytosol] + proline [cytosol]
   Genes: SLC38A1 or SLC38A2
   Evidence: PMID 12845534, 10823827, 11452978, 15632147

475. HMR_5506
   proline [cytosol] + serine [extracellular] <-> proline [extracellular] + serine [cytosol]
   Genes: SLC7A5
   Evidence: PMID 14770309, 14770310

476. HMR_5517
   methionine [cytosol] + proline [extracellular] <-> methionine [extracellular] + proline [cytosol]
   Genes: SLC7A5
   Evidence: PMID 14770309, 14770310

477. HMR_5324
   methionine [extracellular] + Na+ [extracellular] -> methionine [cytosol] + Na+ [cytosol]
   Genes: SLC38A1 or SLC38A2 or SLC22A5 or SLC6A14
   Evidence: PMID 12845534

478. HMR_5073
   methionine [cytosol] -> methionine [extracellular]
   Genes: (SLC7A8 and SLC3A2) or SLC7A2 or SLC7A5 or SLC36A1 or SLC7A1 or SLC7A7 or SLC43A2
   Evidence: PMID 12930836, 16288981, 911815, 10049700, 10574970, 11389679, 11557028, 11564694, 12824232, 14574404

479. HMR_5500
   methionine [cytosol] + serine [extracellular] <-> methionine [extracellular] + serine [cytosol]
   Genes: SLC7A5
   Evidence: PMID 14770309, 14770310

480. HMR_5512
   methionine [cytosol] + tryptophan [extracellular] <-> methionine [extracellular] + tryptophan [cytosol]
   Genes: SLC7A5
   Evidence: PMID 14770309, 14770310

481. HMR_5513
   methionine [cytosol] + phenylalanine [extracellular] <-> methionine [extracellular] + phenylalanine [cytosol]
   Genes: SLC7A5
   Evidence: PMID 14770309, 14770310

482. HMR_5514
   methionine [cytosol] + tyrosine [extracellular] <-> methionine [extracellular] + tyrosine [cytosol]
   Genes: SLC7A5
   Evidence: PMID 14770309, 14770310

483. HMR_5516
   leucine [cytosol] + methionine [extracellular] <-> leucine [extracellular] + methionine [cytosol]
   Genes: SLC7A5 and SLC3A2
   Evidence: PMID 14770309, 14770310

484. HMR_5085
   leucine [cytosol] <-> leucine [extracellular]
   Genes: (SLC7A8 and SLC3A2) or SLC7A2 or SLC7A5 or SLC36A1 or SLC7A1 or SLC7A7 or SLC43A2
   Evidence: PMID 12930836, 16288981, 911815, 10049700, 10574970, 11389679, 11557028, 11564694, 12824232, 14574404

485. HMR_5315
   leucine [extracellular] + Na+ [extracellular] -> leucine [cytosol] + Na+ [cytosol]
   Genes: SLC7A2 or SLC38A1 or SLC38A2 or SLC7A1 or SLC3A2 or SLC6A14
   Evidence: PMID 12930836, 17322374

486. HMR_5505
   leucine [cytosol] + serine [extracellular] <-> leucine [extracellular] + serine [cytosol]
   Genes: SLC7A5
   Evidence: PMID 14770309, 14770310

487. HMR_5526
   leucine [cytosol] + tryptophan [extracellular] <-> leucine [extracellular] + tryptophan [cytosol]
   Genes: SLC7A5
   Evidence: PMID 14770309, 14770310

488. HMR_5535
   leucine [cytosol] + phenylalanine [extracellular] <-> leucine [extracellular] + phenylalanine [cytosol]
   Genes: SLC7A5 or ABCA1
   Evidence: PMID 14770309, 14770310

489. HMR_5543
   leucine [cytosol] + tyrosine [extracellular] <-> leucine [extracellular] + tyrosine [cytosol]
   Genes: SLC7A5
   Evidence: PMID 14770309, 14770310

490. HMR_5557
   leucine [cytosol] + proline [extracellular] <-> leucine [extracellular] + proline [cytosol]
   Genes: SLC7A5
   Evidence: PMID 14770309, 14770310

491. HMR_5559
   leucine [cytosol] + valine [extracellular] <-> leucine [extracellular] + valine [cytosol]
   Genes: SLC7A5
   Evidence: PMID 14770309, 14770310

492. HMR_5560
   leucine [cytosol] + threonine [extracellular] <-> leucine [extracellular] + threonine [cytosol]
   Genes: SLC7A5
   Evidence: PMID 14770309, 14770310

493. HMR_5561
   homoserine [cytosol] + leucine [extracellular] <-> homoserine [extracellular] + leucine [cytosol]
   Genes: SLC7A5
   Evidence: PMID 14770309, 14770310

494. HMR_5510
   homoserine [cytosol] + serine [extracellular] <-> homoserine [extracellular] + serine [cytosol]
   Genes: SLC7A5
   Evidence: PMID 14770309, 14770310

495. HMR_5521
   homoserine [cytosol] + methionine [extracellular] <-> homoserine [extracellular] + methionine [cytosol]
   Genes: SLC7A5
   Evidence: PMID 14770309, 14770310

496. HMR_5531
   homoserine [cytosol] + tryptophan [extracellular] <-> homoserine [extracellular] + tryptophan [cytosol]
   Genes: SLC7A5 or ABCA1
   Evidence: PMID 14770309, 14770310

497. HMR_5540
   homoserine [cytosol] + phenylalanine [extracellular] <-> homoserine [extracellular] + phenylalanine [cytosol]
   Genes: SLC7A5 or ABCA1
   Evidence: PMID 14770309, 14770310

498. HMR_5548
   homoserine [cytosol] + tyrosine [extracellular] <-> homoserine [extracellular] + tyrosine [cytosol]
   Genes: SLC7A5
   Evidence: PMID 14770309, 14770310

499. HMR_5566
   homoserine [cytosol] + proline [extracellular] <-> homoserine [extracellular] + proline [cytosol]
   Genes: SLC7A5
   Evidence: PMID 14770309, 14770310

500. HMR_5573
   homoserine [cytosol] + valine [extracellular] <-> homoserine [extracellular] + valine [cytosol]
   Genes: SLC7A5
   Evidence: PMID 14770309, 14770310

501. HMR_5575
   homoserine [cytosol] + threonine [extracellular] <-> homoserine [extracellular] + threonine [cytosol]
   Genes: SLC7A5
   Evidence: PMID 14770309, 14770310

502. HMR_5577
   homoserine [cytosol] + isoleucine [extracellular] <-> homoserine [extracellular] + isoleucine [cytosol]
   Genes: SLC7A5
   Evidence: PMID 14770309, 14770310

503. HMR_5799
   glutamine [cytosol] + homoserine [extracellular] + Na+ [extracellular] -> glutamine [extracellular] + homoserine [cytosol] + Na+ [cytosol]
   Genes: SLC7A6
   Evidence: PMID 14770309, 14770310

504. HMR_5625
   glutamine [extracellular] + leucine [cytosol] + Na+ [extracellular] -> glutamine [cytosol] + leucine [extracellular] + Na+ [cytosol]
   Genes: SLC7A6 or SLC7A5
   Evidence: PMID 14770309, 14770310

505. HMR_5724
   glutamine [cytosol] + leucine [extracellular] + Na+ [extracellular] -> glutamine [extracellular] + leucine [cytosol] + Na+ [cytosol]
   Genes: SLC7A6
   Evidence: PMID 14770309, 14770310

506. HMR_5626
   glutamine [extracellular] + Na+ [extracellular] + proline [cytosol] -> glutamine [cytosol] + Na+ [cytosol] + proline [extracellular]
   Genes: SLC7A6 or SLC7A5
   Evidence: PMID 14770309, 14770310

507. HMR_5739
   glutamine [cytosol] + Na+ [extracellular] + proline [extracellular] -> glutamine [extracellular] + Na+ [cytosol] + proline [cytosol]
   Genes: SLC7A6
   Evidence: PMID 14770309, 14770310

508. HMR_5628
   glutamine [extracellular] + Na+ [extracellular] + valine [cytosol] -> glutamine [cytosol] + Na+ [cytosol] + valine [extracellular]
   Genes: SLC7A6 or SLC7A5
   Evidence: PMID 14770309, 14770310

509. HMR_5769
   glutamine [cytosol] + Na+ [extracellular] + valine [extracellular] -> glutamine [extracellular] + Na+ [cytosol] + valine [cytosol]
   Genes: SLC7A6
   Evidence: PMID 14770309, 14770310

510. HMR_5629
   glutamine [extracellular] + Na+ [extracellular] + threonine [cytosol] -> glutamine [cytosol] + Na+ [cytosol] + threonine [extracellular]
   Genes: SLC7A6 or SLC1A5
   Evidence: PMID 14770309, 14770310

511. HMR_5784
   glutamine [cytosol] + Na+ [extracellular] + threonine [extracellular] -> glutamine [extracellular] + Na+ [cytosol] + threonine [cytosol]
   Genes: SLC7A6 or SLC1A5
   Evidence: PMID 14770309, 14770310

512. HMR_5630
   glutamine [extracellular] + homoserine [cytosol] + Na+ [extracellular] -> glutamine [cytosol] + homoserine [extracellular] + Na+ [cytosol]
   Genes: SLC7A6 or SLC7A5
   Evidence: PMID 14770309, 14770310

513. HMR_5814
   glutamine [cytosol] + isoleucine [extracellular] + Na+ [extracellular] -> glutamine [extracellular] + isoleucine [cytosol] + Na+ [cytosol]
   Genes: SLC7A6
   Evidence: PMID 14770309, 14770310

514. HMR_5631
   glutamine [extracellular] + isoleucine [cytosol] + Na+ [extracellular] -> glutamine [cytosol] + isoleucine [extracellular] + Na+ [cytosol]
   Genes: SLC7A6 or SLC7A5
   Evidence: PMID 14770309, 14770310

515. HMR_5092
   isoleucine [cytosol] <-> isoleucine [extracellular]
   Genes: (SLC7A8 and SLC3A2) or SLC7A2 or SLC7A5 or SLC36A1 or SLC7A1 or SLC7A7 or SLC43A2
   Evidence: PMID 12930836, 16288981, 911815, 10049700, 10574970, 11389679, 11557028, 11564694, 12824232, 14574404

516. HMR_5511
   isoleucine [cytosol] + serine [extracellular] <-> isoleucine [extracellular] + serine [cytosol]
   Genes: SLC7A5
   Evidence: PMID 14770309, 14770310

517. HMR_5522
   isoleucine [cytosol] + methionine [extracellular] <-> isoleucine [extracellular] + methionine [cytosol]
   Genes: SLC7A5
   Evidence: PMID 14770309, 14770310

518. HMR_5532
   isoleucine [cytosol] + tryptophan [extracellular] <-> isoleucine [extracellular] + tryptophan [cytosol]
   Genes: SLC7A5 or ABCA1
   Evidence: PMID 14770309, 14770310

519. HMR_5541
   isoleucine [cytosol] + phenylalanine [extracellular] <-> isoleucine [extracellular] + phenylalanine [cytosol]
   Genes: SLC7A5 or ABCA1
   Evidence: PMID 14770309, 14770310

520. HMR_5549
   isoleucine [cytosol] + tyrosine [extracellular] <-> isoleucine [extracellular] + tyrosine [cytosol]
   Genes: SLC7A5
   Evidence: PMID 14770309, 14770310

521. HMR_5562
   isoleucine [cytosol] + leucine [extracellular] <-> isoleucine [extracellular] + leucine [cytosol]
   Genes: SLC7A5
   Evidence: PMID 14770309, 14770310

522. HMR_5567
   isoleucine [cytosol] + proline [extracellular] <-> isoleucine [extracellular] + proline [cytosol]
   Genes: SLC7A5
   Evidence: PMID 14770309, 14770310

523. HMR_5574
   isoleucine [cytosol] + valine [extracellular] <-> isoleucine [extracellular] + valine [cytosol]
   Genes: SLC7A5
   Evidence: PMID 14770309, 14770310

524. HMR_5576
   isoleucine [cytosol] + threonine [extracellular] <-> isoleucine [extracellular] + threonine [cytosol]
   Genes: SLC7A5
   Evidence: PMID 14770309, 14770310

525. HMR_5815
   isoleucine [extracellular] + Na+ [extracellular] + serine [cytosol] -> isoleucine [cytosol] + Na+ [cytosol] + serine [extracellular]
   Genes: SLC7A6
   Evidence: PMID 14770309, 14770310

526. HMR_5646
   isoleucine [cytosol] + Na+ [extracellular] + serine [extracellular] -> isoleucine [extracellular] + Na+ [cytosol] + serine [cytosol]
   Genes: SLC7A6 or SLC7A5
   Evidence: PMID 14770309, 14770310

527. HMR_5816
   isoleucine [extracellular] + methionine [cytosol] + Na+ [extracellular] -> isoleucine [cytosol] + methionine [extracellular] + Na+ [cytosol]
   Genes: SLC7A6
   Evidence: PMID 14770309, 14770310

528. HMR_5661
   isoleucine [cytosol] + methionine [extracellular] + Na+ [extracellular] -> isoleucine [extracellular] + methionine [cytosol] + Na+ [cytosol]
   Genes: SLC7A6 or SLC7A5
   Evidence: PMID 14770309, 14770310

529. HMR_5817
   isoleucine [extracellular] + Na+ [extracellular] + tryptophan [cytosol] -> isoleucine [cytosol] + Na+ [cytosol] + tryptophan [extracellular]
   Genes: SLC7A6
   Evidence: PMID 14770309, 14770310

530. HMR_5676
   isoleucine [cytosol] + Na+ [extracellular] + tryptophan [extracellular] -> isoleucine [extracellular] + Na+ [cytosol] + tryptophan [cytosol]
   Genes: SLC7A6 or SLC7A5
   Evidence: PMID 14770309, 14770310

531. HMR_5818
   isoleucine [extracellular] + Na+ [extracellular] + phenylalanine [cytosol] -> isoleucine [cytosol] + Na+ [cytosol] + phenylalanine [extracellular]
   Genes: SLC7A6
   Evidence: PMID 14770309, 14770310